Anaplerotic Reactions in Achromobacter xylosoxidans
Subsystem of Achromobacter xylosoxidans GCA_001298895.1 (cristalzucsd/Achromobacter_xylosoxidans), a genome-scale metabolic model of Achromobacter xylosoxidans. It holds 8 reactions and 10 genes.
The model file names no subsystems; reactions are grouped by the subsystem or pathway that their identifiers have in BiGG, VMH, KEGG or MetaCyc, so a group may be only a fragment of its pathway.

- Isocitrate → Glyoxylate + Succinate in the cytoplasm. Isocitrate lyase (EC 4.1.3.1), encoded by G_CUJ29506__46__1 [CUJ29506.1].
- Acetyl-CoA + Glyoxylate + H2O → H+ + L-Malate + CoA in the cytoplasm. Malate synthase (EC 2.3.3.9), encoded by G_CUI94187__46__1 [CUI94187.1].
- NAD+ + L-Malate → Pyruvate + NADH + CO2 in the cytoplasm. Malic enzyme (NAD) (EC 1.1.1.38, 1.1.1.39), encoded by G_CUI51288__46__1 [CUI51288.1] or G_CUI60256__46__1 [CUI60256.1].
- L-Malate + NADP+ → NADPH + Pyruvate + CO2 in the cytoplasm. Malic enzyme (NADP) (EC 1.1.1.40), encoded by G_CUI51537__46__1 [CUI51537.1].
- Inorganic triphosphate + H2O → H+ + Phosphate + Diphosphate in the cytoplasm. Inorganic triphosphatase (EC 3.6.1.25), encoded by G_CUJ35258__46__1 [CUJ35258.1] or G_CUI66090__46__1 [CUI66090.1].
- Diphosphate + H2O → H+ + 2 Phosphate in the cytoplasm. Inorganic diphosphatase (EC 3.6.1.1), encoded by G_CUI55274__46__1 [CUI55274.1].
- ATP + Oxaloacetate → Phosphoenolpyruvate + ADP + CO2 in the cytoplasm. Phosphoenolpyruvate carboxykinase (EC 4.1.1.49), encoded by G_CUI86585__46__1 [CUI86585.1].
- Phosphoenolpyruvate + H2O + CO2 → H+ + Phosphate + Oxaloacetate in the cytoplasm. Phosphoenolpyruvate carboxylase (EC 4.1.1.31), encoded by G_CUJ40934__46__1 [CUJ40934.1].

Genes: G_CUI86585__46__1, G_CUI51288__46__1, G_CUI60256__46__1, G_CUJ29506__46__1, G_CUJ40934__46__1, G_CUI94187__46__1, G_CUI51537__46__1, G_CUJ35258__46__1, G_CUI66090__46__1, G_CUI55274__46__1